283165.4 (emmamglass/PATHGENN): Monoterpenoid biosynthesis
Organism: Bartonella quintana str. Toulouse
3 reactions and 1 gene.
The model file names no subsystems; reactions are grouped by the subsystem or pathway that their identifiers have in BiGG, VMH, KEGG or MetaCyc, so a group may be only a fragment of its pathway.

1. (-)-Limonene,NADPH:oxygen oxidoreductase (6-hydroxylating) (rxn01786_c), EC 1.14.13.48
   Limonene + NADPH + O2 + H+ -> (-)-trans-Carveol + H2O + NADP  (cytosol)
   Genes: ag:AAC25032

2. Carveol Dehydrogenase (rxn19263_c), EC 1.1.1.243
   NADP + (-)-trans-Carveol <-> Carvol + NADPH + H+  (cytosol)
   Genes: ag:AAC25032

3. (-)-Limonene,NADPH:oxygen oxidoreductase (7-hydroxylating) (rxn01788_c), EC 1.14.13.49
   NADPH + O2 + H+ + Limonene -> Perillyl alcohol + H2O + NADP  (cytosol)
   Genes: ag:AAC25032